Pentose and glucuronate interconversions in Ruminococcus callidus (metagenomic species pangenome msp_0262)
Subsystem of Gut microbiome atlas model msp_0262, a genome-scale metabolic model of Ruminococcus callidus (metagenomic species pangenome msp_0262). It holds 14 reactions.
The model file names no subsystems; reactions are grouped by the subsystem or pathway that their identifiers have in BiGG, VMH, KEGG or MetaCyc, so a group may be only a fragment of its pathway.

1. UDPglucose:NAD+ oxidoreductase (rxn00211), EC 1.1.1.22
   H2O + 2 NAD + UDP-glucose → 2 NADH + 3 H+ + UDPglucuronate  (cytosol)

2. D-Xylose ketol-isomerase (rxn01044), EC 5.3.1.5
   Xylose ⇌ D-Lyxulose  (cytosol)

3. ATP:D-xylulose 5-phosphotransferase (rxn01199), EC 2.7.1.17
   ATP + D-Lyxulose → ADP + D-Xylulose5-phosphate  (cytosol)

4. L-ribulose-5-phosphate 4-epimerase (rxn04082), EC 5.1.3.4
   L-ribulose-5-phosphate ⇌ D-Xylulose5-phosphate  (cytosol)

5. D-arabinitol:NADP+ oxidoreductase (rxn04941), EC 1.1.1.287
   NADPH + H+ + D-Lyxulose → NADP + D-Lyxitol  (cytosol)

6. D-arabinitol:NADP+ oxidoreductase (rxn04942), EC 1.1.1.287
   NADP + D-Lyxitol ⇌ NADPH + H+ + D-Ribulose  (cytosol)

7. ATP:D-ribulose 5-phosphotransferase (rxn01114), EC 2.7.1.16, 2.7.1.47
   ATP + D-Ribulose → ADP + D-Ribulose5-phosphate  (cytosol)

8. D-Altronate hydro-lyase (rxn01122), EC 4.2.1.7
   D-Altronate → H2O + 2-keto-3-deoxygluconate  (cytosol)

9. 2-Dehydro-3-deoxy-D-gluconate:NAD+ 5-oxidoreductase (rxn01124), EC 1.1.1.125, 1.1.1.127
   NADH + H+ + 2,5-Diketo-3-deoxy-D-gluconate → NAD + 2-keto-3-deoxygluconate  (cytosol)

10. ATP:L-rhamnulose 1-phosphotransferase (rxn01390), EC 2.7.1.5
   ATP + L-Lyxulose ⇌ ADP + L-Xylulose 1-phosphate  (cytosol)

11. D-Xylonate hydro-lyase (rxn01753), EC 4.2.1.82
   D-Xylonate → H2O + 2-Dehydro-3-deoxy-D-xylonate  (cytosol)

12. ATP:L-ribulose 5-phosphotransferase (rxn01763), EC 2.7.1.16
   ATP + L-Ribulose → ADP + L-ribulose-5-phosphate  (cytosol)

13. D-mannonate hydro-lyase (rxn03885), EC 4.2.1.8
   D-Mannonate → H2O + 2-keto-3-deoxygluconate  (cytosol)

14. beta-D-Glucuronoside glucuronosohydrolase (rxn06005), EC 3.2.1.31
   H2O + Glucuronide → Alcohol + Glucuronate  (cytosol)